Isoquinoline alkaloid biosynthesis in Listeria monocytogenes serotype 4a (strain HCC23)
Subsystem of Path2Models BMID000000141472, a genome-scale metabolic model of Listeria monocytogenes serotype 4a (strain HCC23). It holds 3 reactions and 4 genes.
The model assigns no subsystems; reactions are grouped by the KEGG pathway of their KEGG reaction, so a group may be only a fragment of its pathway. Arrows are two-way because the pipeline did not curate directions.

1. L-tyrosine:2-oxoglutarate aminotransferase, EC 2.6.1.1, 2.6.1.5, 2.6.1.57, 2.6.1.9
   2-oxoglutarate + L-tyrosine zwitterion <=> 3-(4-hydroxyphenyl)pyruvate + L-glutamate  (intracellular)
   Genes: LMHCC_0660 or LMHCC_0631

2. L-Tyrosine:oxygen oxidoreductase (deaminating), EC 1.4.3.2
   H(+) + H2O + dioxygen + L-tyrosine zwitterion <=> H(+) + NH4(+) + 3-(4-hydroxyphenyl)pyruvate + hydrogen peroxide  (intracellular)
   Genes: LMHCC_0631 or LMHCC_0660

3. morphine:NAD(P)+ 6-oxidoreductase, EC 1.1.1.218
   H(+) + Morphinone + NADPH <=> morphine(1+) + NADP(+)  (intracellular)
   Genes: MetaCyc_GIW4_2878_MONOMER or MetaCyc_GIW4_3051_MONOMER